Reactions with no subsystem in Bacillus cereus (strain ZK / E33L) (part 5 of 7)
Subsystem of Path2Models BMID000000141068, a genome-scale metabolic model of Bacillus cereus (strain ZK / E33L). It holds 862 reactions and 796 genes.

- DNA + 2,6-diamino-5-formamido-4-hydroxypyrimidine ⇌ a DNA containing ring-opened 7-methylguanine + H2O in the intracellular. MNXR36914_i (EC 3.2.2.23), encoded by MetaCyc_GHG7_4390_MONOMER.
- DNA + an alkylated nucleobase ⇌ an alkylated DNA + H2O in the intracellular. MNXR61738_i (EC 3.2.2.21), encoded by MetaCyc_GHG7_447_MONOMER or MetaCyc_GHG7_859_MONOMER or MetaCyc_GHG7_3562_MONOMER.
- H2O + 8-oxo-GTP ⇌ H(+) + diphosphate(3-) + 8-oxo-GMP in the intracellular. MNXR9934_i (EC 3.5.4.25, 3.6.1.-, 3.6.1.19, 3.6.1.55, 3.6.1.56), no gene assigned.
- H(+) + 2 phosphate ⇌ diphosphate(3-) + H2O in the intracellular. diphosphate phosphohydrolase (EC 3.6.1.1), encoded by MetaCyc_GHG7_2621_MONOMER or MetaCyc_GHG7_4935_MONOMER.
- H(+) + ATP + 2,3-dihydroxybenzoate ⇌ diphosphate(3-) + 2,3-dihydroxybenzoyl 5'-adenylate(1-) in the intracellular. ATP:2,3-dihydroxybenzoate adenylyltransferase (EC 2.7.7.58), encoded by MetaCyc_GHG7_2201_MONOMER.
- AMP + 2,3-dihydroxybenzoate-VibB ⇌ 2,3-dihydroxybenzoyl 5'-adenylate(1-) + a VibB aryl-carrier protein in the intracellular. MNXR21147_i, no gene assigned.
- 2 H2O + dihydroxyphenyl-5-methyloxazoline-VibF + a VibB aryl-carrier protein ⇌ L-threonine zwitterion + 2,3-dihydroxybenzoate-VibB + a NRPS VibF in the intracellular. MNXR21145_i, no gene assigned.
- bis(3-azaniumylpropyl)azanium + 2,3-dihydroxybenzoate-VibB ⇌ norspermidine-2,3-dihydroxybenzoate + H2O + a VibB aryl-carrier protein in the intracellular. MNXR21146_i, no gene assigned.
- norspermidine-2,3-dihydroxybenzoate + dihydroxyphenyl-5-methyloxazoline-VibF ⇌ dihydroxyphenyl-5-methyloxazoline-norspermidine-2,3-dihydroxybenzoate + a NRPS VibF in the intracellular. MNXR21148_i, no gene assigned.
- vibriobactin + a NRPS VibF ⇌ dihydroxyphenyl-5-methyloxazoline-norspermidine-2,3-dihydroxybenzoate + dihydroxyphenyl-5-methyloxazoline-VibF in the intracellular. MNXR21149_i, no gene assigned.
- 4-fluoro-L-threonine zwitterion + acetaldehyde ⇌ L-threonine zwitterion + fluoroacetaldehyde in the intracellular. fluoroacetaldehyde:L-threonine aldehydetransferase (EC 2.2.1.8), no gene assigned.
- fluoroacetaldehyde + glycerone phosphate ⇌ 5-fluoro-5-deoxy-d-ribulose-1-phosphate in the intracellular. MNXR21689_i, no gene assigned.
- 5-fluoro-5-deoxy-D-ribose-1-phosphate ⇌ 5-fluoro-5-deoxy-d-ribulose-1-phosphate in the intracellular. MNXR21688_i (EC 5.3.1.-), no gene assigned.
- diphosphate(3-) + AMP + 3,24-dioxocholest-4-en-26-oyl-CoA ⇌ CoA + ATP + 3,24-dioxo-cholest-4-en-26-oate in the intracellular. MNXR22359_i (EC 6.2.1.-), no gene assigned.
- 2 H(+) + propanoyl-CoA + 3,24-dioxo-cholest-4-en-26-oate ⇌ 3-oxo-24-(isopropanoyl)-cholest-4,24-dien-26-oyl-CoA + H2O in the intracellular. MNXR62686_i (EC 3.1.2.-), no gene assigned.
- H(+) + 3-oxo-24-(isopropanoyl)-cholest-4,24-dien-26-oyl-CoA + ADP + phosphate ⇌ 3-oxo-24-ethyl-cholest-4,24-dien-26-oyl-CoA + ATP + bicarbonate in the intracellular. MNXR22361_i (EC 6.4.1.-), no gene assigned.
- 2 H(+) + carbamoyl phosphate(2-) + 2 ADP + phosphate ⇌ NH4(+) + 2 ATP + bicarbonate in the intracellular. R07641 (EC 6.3.4.16, 6.3.5.5), encoded by MetaCyc_GHG7_3708_MONOMER or MetaCyc_GHG7_3709_MONOMER.
- oxaloacetate + phosphate ⇌ bicarbonate + phosphoenolpyruvate in the intracellular. MNXR6776_i (EC 4.1.1.31), no gene assigned.
- pyruvate + 3'-phospho-L-histidine ⇌ a [protein]-L-histidine + phosphoenolpyruvate in the intracellular. MNXR61613_i (EC 2.7.3.9), encoded by MetaCyc_GHG7_3866_MONOMER.
- 3'-phospho-L-histidine + alpha-lactose ⇌ lactose 6-phosphate + a [protein]-L-histidine in the intracellular. MNXR62005_i (EC 2.7.1.69), encoded by MetaCyc_GHG7_5595_MONOMER or MetaCyc_GHG7_5597_MONOMER or MetaCyc_GHG7_5598_MONOMER or MetaCyc_GHG7_392_MONOMER or MetaCyc_GHG7_459_MONOMER or MetaCyc_GHG7_606_MONOMER or MetaCyc_GHG7_773_MONOMER or MetaCyc_GHG7_774_MONOMER or MetaCyc_GHG7_804_MONOMER or MetaCyc_GHG7_944_MONOMER or MetaCyc_GHG7_2283_MONOMER or MetaCyc_GHG7_2284_MONOMER or MetaCyc_GHG7_3868_MONOMER or MetaCyc_GHG7_4982_MONOMER or MetaCyc_GHG7_4983_MONOMER or MetaCyc_GHG7_4984_MONOMER or MetaCyc_GHG7_4987_MONOMER or MetaCyc_GHG7_4988_MONOMER or MetaCyc_GHG7_5098_MONOMER.
- H2O + a [protein]-L-histidine + D-fructofuranose 1-phosphate(2-) ⇌ keto-D-fructose + 3'-phospho-L-histidine in the intracellular. MNXR61950_i (EC 2.7.1.69), encoded by MetaCyc_GHG7_5595_MONOMER or MetaCyc_GHG7_5597_MONOMER or MetaCyc_GHG7_5598_MONOMER or MetaCyc_GHG7_392_MONOMER or MetaCyc_GHG7_459_MONOMER or MetaCyc_GHG7_606_MONOMER or MetaCyc_GHG7_773_MONOMER or MetaCyc_GHG7_774_MONOMER or MetaCyc_GHG7_804_MONOMER or MetaCyc_GHG7_944_MONOMER or MetaCyc_GHG7_2283_MONOMER or MetaCyc_GHG7_2284_MONOMER or MetaCyc_GHG7_3868_MONOMER or MetaCyc_GHG7_4982_MONOMER or MetaCyc_GHG7_4983_MONOMER or MetaCyc_GHG7_4984_MONOMER or MetaCyc_GHG7_4987_MONOMER or MetaCyc_GHG7_4988_MONOMER or MetaCyc_GHG7_5098_MONOMER.
- sucrose + 3'-phospho-L-histidine ⇌ a [protein]-L-histidine + sugar phosphate in the intracellular. MNXR61610_i (EC 2.7.1.69), encoded by MetaCyc_GHG7_5595_MONOMER or MetaCyc_GHG7_5597_MONOMER or MetaCyc_GHG7_5598_MONOMER or MetaCyc_GHG7_392_MONOMER or MetaCyc_GHG7_459_MONOMER or MetaCyc_GHG7_606_MONOMER or MetaCyc_GHG7_773_MONOMER or MetaCyc_GHG7_774_MONOMER or MetaCyc_GHG7_804_MONOMER or MetaCyc_GHG7_944_MONOMER or MetaCyc_GHG7_2283_MONOMER or MetaCyc_GHG7_2284_MONOMER or MetaCyc_GHG7_3868_MONOMER or MetaCyc_GHG7_4982_MONOMER or MetaCyc_GHG7_4983_MONOMER or MetaCyc_GHG7_4984_MONOMER or MetaCyc_GHG7_4987_MONOMER or MetaCyc_GHG7_4988_MONOMER or MetaCyc_GHG7_5098_MONOMER.
- H(+) + a protein N-phospho-L-histidine + ADP ⇌ ATP + a [protein]-L-histidine in the intracellular. MNXR19579_i (EC 2.7.13.3), encoded by MetaCyc_GHG7_554_MONOMER.
- H(+) + NH4(+) ⇌ NH4(+) in the intracellular. MNXR24226_i, no gene assigned.
- N-acetylmuramoyl-L-alanyl-D-isoglutaminyl-N-(β-D-asparatyl)-L-lysyl-D-alanine-diphosphoundecaprenyl-N-acetylglucosamine + NH4(+) ⇌ N-acetylmuramoyl-L-alanyl-D-isoglutaminyl-N-(β-D-asparaginyl)-L-lysyl-D-alanine-diphosphoundecaprenyl-N-acetylglucosamine + H2O in the intracellular. MNXR21402_i, no gene assigned.
- H(+) + a peptidoglycan dimer (tetrapeptide) + Undecaprenyl diphosphate ⇌ 2 N-acetylmuramoyl-L-alanyl-D-isoglutaminyl-N-(β-D-asparaginyl)-L-lysyl-D-alanine-diphosphoundecaprenyl-N-acetylglucosamine in the intracellular. MNXR62355_i (EC 2.4.1.129), encoded by MetaCyc_GHG7_1417_MONOMER or MetaCyc_GHG7_2317_MONOMER or MetaCyc_GHG7_2870_MONOMER.
- H(+) + N-acetylmuramoyl-L-alanyl-D-glutamyl-L-lysyl-D-alanine-diphosphoundecaprenyl-N-acetylglucosamine + NH4(+) ⇌ H(+) + N-acetylmuramoyl-L-alanyl-D-isoglutaminyl-L-lysyl-D-alanyl-diphosphoundecaprenyl-N-acetylglucosamine + H2O in the intracellular. MNXR21404_i, no gene assigned.
- H(+) + N-acetylmuramoyl-L-alanyl-D-isoglutaminyl-N-(β-D-asparatyl)-L-lysyl-D-alanine-diphosphoundecaprenyl-N-acetylglucosamine + ADP + phosphate ⇌ N-acetylmuramoyl-L-alanyl-D-isoglutaminyl-L-lysyl-D-alanyl-diphosphoundecaprenyl-N-acetylglucosamine + ATP + D-aspartate(1-) in the intracellular. MNXR21403_i (EC 6.3.1.12), no gene assigned.
- H2O + cystine zwitterion ⇌ NH4(+) + pyruvate + 3-disulfanyl-L-alanine zwitterion in the intracellular. MNXR37072_i (EC 4.4.1.-), encoded by MetaCyc_GHG7_4454_MONOMER.
- NH4(+) + hydrogen peroxide + pyruvate ⇌ D-alanine zwitterion + H2O + dioxygen in the intracellular. D-alanine:oxygen oxidoreductase (deaminating) (EC 1.4.3.19, 1.4.3.3), encoded by MetaCyc_GHG7_726_MONOMER.
- H(+) + a peptidoglycan with D,D cross-link (E. faecium) + 4 D-alanine zwitterion + Undecaprenyl diphosphate ⇌ 2 a peptidoglycan dimer (E. faeciums) + 3 H2O in the intracellular. MNXR62358_i (EC 3.4.16.4), encoded by MetaCyc_GHG7_14_MONOMER or MetaCyc_GHG7_1252_MONOMER or MetaCyc_GHG7_1432_MONOMER or MetaCyc_GHG7_1645_MONOMER or MetaCyc_GHG7_1843_MONOMER or MetaCyc_GHG7_1949_MONOMER or MetaCyc_GHG7_2124_MONOMER or MetaCyc_GHG7_2337_MONOMER or MetaCyc_GHG7_2370_MONOMER or MetaCyc_GHG7_2479_MONOMER or MetaCyc_GHG7_2823_MONOMER or MetaCyc_GHG7_2928_MONOMER or MetaCyc_GHG7_3000_MONOMER or MetaCyc_GHG7_3893_MONOMER or MetaCyc_GHG7_4324_MONOMER or MetaCyc_GHG7_4662_MONOMER or MetaCyc_GHG7_4815_MONOMER or MetaCyc_GHG7_5165_MONOMER.
- H(+) + a peptidoglycan dimer (E. faeciums) + Undecaprenyl diphosphate ⇌ 2 N-acetylmuramoyl-L-alanyl-D-isoglutaminyl-N-(β-D-asparaginyl)-L-lysyl-D-alanyl-D-alanine-diphosphoundecaprenyl-N-acetylglucosamine in the intracellular. MNXR62357_i (EC 2.4.1.129), encoded by MetaCyc_GHG7_1417_MONOMER or MetaCyc_GHG7_2317_MONOMER or MetaCyc_GHG7_2870_MONOMER.
- a peptidoglycan dimer (meso-diaminopimelate containing) + 2 H2O ⇌ a peptidoglycan with D,D cross-links (meso-diaminopimelate containing) + 2 D-alanine zwitterion + Undecaprenyl diphosphate in the intracellular. MNXR62348_i (EC 3.4.16.4), encoded by MetaCyc_GHG7_14_MONOMER or MetaCyc_GHG7_1252_MONOMER or MetaCyc_GHG7_1432_MONOMER or MetaCyc_GHG7_1645_MONOMER or MetaCyc_GHG7_1843_MONOMER or MetaCyc_GHG7_1949_MONOMER or MetaCyc_GHG7_2124_MONOMER or MetaCyc_GHG7_2337_MONOMER or MetaCyc_GHG7_2370_MONOMER or MetaCyc_GHG7_2479_MONOMER or MetaCyc_GHG7_2823_MONOMER or MetaCyc_GHG7_2928_MONOMER or MetaCyc_GHG7_3000_MONOMER or MetaCyc_GHG7_3893_MONOMER or MetaCyc_GHG7_4324_MONOMER or MetaCyc_GHG7_4662_MONOMER or MetaCyc_GHG7_4815_MONOMER or MetaCyc_GHG7_5165_MONOMER.
- H(+) + a peptidoglycan with D,D cross-link (S. aureus) + 4 D-alanine zwitterion + Undecaprenyl diphosphate ⇌ 2 a peptidoglycan dimer (S. aureus) + 3 H2O in the intracellular. MNXR62278_i (EC 3.4.16.4), encoded by MetaCyc_GHG7_14_MONOMER or MetaCyc_GHG7_1252_MONOMER or MetaCyc_GHG7_1432_MONOMER or MetaCyc_GHG7_1645_MONOMER or MetaCyc_GHG7_1843_MONOMER or MetaCyc_GHG7_1949_MONOMER or MetaCyc_GHG7_2124_MONOMER or MetaCyc_GHG7_2337_MONOMER or MetaCyc_GHG7_2370_MONOMER or MetaCyc_GHG7_2479_MONOMER or MetaCyc_GHG7_2823_MONOMER or MetaCyc_GHG7_2928_MONOMER or MetaCyc_GHG7_3000_MONOMER or MetaCyc_GHG7_3893_MONOMER or MetaCyc_GHG7_4324_MONOMER or MetaCyc_GHG7_4662_MONOMER or MetaCyc_GHG7_4815_MONOMER or MetaCyc_GHG7_5165_MONOMER.
- H(+) + a peptidoglycan dimer (S. aureus) + Undecaprenyl diphosphate ⇌ 2 undecaprenyldiphospho-N-acetyl-(N-acetylglucosaminyl)muramoyl-L-alanyl-D-isoglutaminyl-(glycyl)5-L-lysyl-D-alanyl-D-alanine in the intracellular. MNXR62347_i (EC 2.4.1.129), encoded by MetaCyc_GHG7_1417_MONOMER or MetaCyc_GHG7_2317_MONOMER or MetaCyc_GHG7_2870_MONOMER.
- D-alanine zwitterion + a N-acetylglucosamine--N-acetylmuramyl-(tetrapeptide) pyrophosphoryl-undecaprenol ⇌ a lipid II + H2O in the intracellular. MNXR19851_i (EC 3.4.16.4), encoded by MetaCyc_GHG7_14_MONOMER or MetaCyc_GHG7_1252_MONOMER or MetaCyc_GHG7_1432_MONOMER or MetaCyc_GHG7_1645_MONOMER or MetaCyc_GHG7_1843_MONOMER or MetaCyc_GHG7_1949_MONOMER or MetaCyc_GHG7_2124_MONOMER or MetaCyc_GHG7_2337_MONOMER or MetaCyc_GHG7_2370_MONOMER or MetaCyc_GHG7_2479_MONOMER or MetaCyc_GHG7_2823_MONOMER or MetaCyc_GHG7_2928_MONOMER or MetaCyc_GHG7_3000_MONOMER or MetaCyc_GHG7_3893_MONOMER or MetaCyc_GHG7_4324_MONOMER or MetaCyc_GHG7_4662_MONOMER or MetaCyc_GHG7_4815_MONOMER or MetaCyc_GHG7_5165_MONOMER.
- H2O + L-alanyl-gamma-D-glutamyl-meso-diaminopimelate-D-alanine ⇌ L-alanyl-gamma-D-glutamyl-meso-diaminopimelate + D-alanine zwitterion in the intracellular. MNXR26737_i (EC 3.4.17.13), encoded by MetaCyc_GHG7_5142_MONOMER.
- D-alanine zwitterion + N-Acetyl-D-glucosaminyl-N-acetylmuramoyl-L-Ala-D-glutamyl-6-carboxy-L-lysine ⇌ N-Acetyl-D-glucosaminyl-N-acetylmuramoyl-L-Ala-D-glutamyl-6-carboxy-L-lysyl-D-alanine + H2O in the intracellular. MNXR19855_i (EC 3.4.17.13), encoded by MetaCyc_GHG7_5142_MONOMER.
- H(+) + a peptidoglycan tetramer with L,D cross-links (L-lys-D-Asn-L-Lys) + 4 D-alanine zwitterion + Undecaprenyl diphosphate ⇌ 2 a peptidoglycan dimer (tetrapeptide) + 3 H2O in the intracellular. MNXR62356_i (EC 3.4.16.-), no gene assigned.
- D-alanine zwitterion + UDP-N-acetylmuramoyl-L-alanyl-γ-D-glutamyl-L-lysyl-D-alanine ⇌ UDP-N-acetylmuramoyl-L-alanyl-gamma-D-glutamyl-L-lysyl-D-alanyl-D-alanine(3-) + H2O in the intracellular. MNXR35070_i (EC 3.4.17.14), no gene assigned.
- H(+) + UDP-N-acetylmuramoyl-L-alanyl-gamma-D-glutamyl-L-lysyl-D-alanyl-D-alanine(3-) + ADP + phosphate ⇌ ATP + D-alanyl-D-alanine + UDP-N-acetylmuramoyl-L-alanyl-D-gamma-glutamyl-L-lysine(3-) in the intracellular. MNXR26369_i (EC 6.3.2.10), encoded by MetaCyc_GHG7_243_MONOMER or MetaCyc_GHG7_2053_MONOMER.
- UDP-N-acetylmuramoyl-L-alanyl-gamma-D-glutamyl-L-lysyl-D-alanyl-D-alanine(3-) + ditrans,octacis-undecaprenyl phosphate ⇌ undecaprenyldiphosphonato-N-acetylmuramoyl-L-alanyl-D-gamma-glutamyl-L-lysyl-D-alanyl-D-alanine + UMP(2-) in the intracellular. MNXR36198_i (EC 2.7.8.13), encoded by MetaCyc_GHG7_3735_MONOMER.
- UDP-N-acetyl-alpha-D-glucosamine(2-) + ditrans,octacis-undecaprenyl phosphate ⇌ N-acetyl-D-glucosaminyldiphospho-ditrans,octacis-undecaprenol + UMP(2-) in the intracellular. UDP-N-acetyl-D-glucosamine:undecaprenyl-phosphate N-acetyl-D-glucosamine phosphotransferase (EC 2.7.8.33), no gene assigned.
- H(+) + 2 H(+) + UMP(2-) + 2 phosphate ⇌ UTP (3-) + 2 H2O in the intracellular. MNXR14429_i (EC 3.1.3.2, 3.6.1.29, 3.6.1.5), no gene assigned.
- H2O + an oxidized flavodoxin + dUTP(3-) ⇌ UTP (3-) + a reduced flavodoxin in the intracellular. MNXR24364_i, no gene assigned.
- H2O + dGTP(3-) + an oxidized flavodoxin ⇌ a reduced flavodoxin + GTP in the intracellular. MNXR24366_i, no gene assigned.
- H2O + dCTP(3-) + an oxidized flavodoxin ⇌ a reduced flavodoxin + CTP(3-) in the intracellular. MNXR24363_i, no gene assigned.
- H2O + dATP + an oxidized flavodoxin ⇌ ATP + a reduced flavodoxin in the intracellular. MNXR24365_i, no gene assigned.
- S-adenosyl-L-methionine + a reduced flavodoxin + a [formate C acetyltransferase]-glycine ⇌ a [formate C acetyltransferase]-glycin -2-yl radical + a flavodoxin semiquinone + 5'-deoxyadenosine + L-methionine zwitterion in the intracellular. MNXR49917_i (EC 1.97.1.4), encoded by MetaCyc_GHG7_469_MONOMER or MetaCyc_GHG7_3375_MONOMER.
- H(+) + biotin + 2 5'-deoxyadenosine + 2 L-methionine zwitterion + an unsulfurated sulfur acceptor ⇌ dethiobiotin(1-) + 2 S-adenosyl-L-methionine + S-sulfanyl-[acceptor] in the intracellular. MNXR49040_i (EC 2.8.1.6), encoded by MetaCyc_GHG7_4731_MONOMER or MetaCyc_GHG7_3931_MONOMER.
- H(+) + L-cysteine zwitterion + a sulfur acceptor ⇌ L-alanine zwitterion + S-sulfanyl-[acceptor] in the intracellular. MNXR62633_i (EC 2.8.1.7), encoded by MetaCyc_GHG7_915_MONOMER or MetaCyc_GHG7_4237_MONOMER.
- H(+) + S-adenosyl-L-homocysteine + 5'-deoxyadenosine + L-methionine zwitterion + an unsulfurated sulfur acceptor + 2-methylthio-N-6-isopentyl adenosine-37 tRNA ⇌ 2 S-adenosyl-L-methionine + N-6-isopentyl adenosine-37 tRNA + S-sulfanyl-[acceptor] in the intracellular. MNXR49860_i (EC 2.8.1.-), encoded by MetaCyc_GHG7_3594_MONOMER.
- H(+) + S-adenosyl-L-homocysteine + tylosin ⇌ macrocin + S-adenosyl-L-methionine in the intracellular. MNXR20521_i (EC 2.1.1.101), encoded by MetaCyc_GHG7_1185_MONOMER.
- 2 H(+) + an epoxyqueuosine34 in tRNA + adenine + L-methionine zwitterion ⇌ a 7-aminomethyl-7-deazaguanosine34 in tRNA + S-adenosyl-L-methionine in the intracellular. MNXR24120_i (EC 2.4.99.17), encoded by MetaCyc_GHG7_4223_MONOMER.
- 7-ammoniomethyl-7-deazaguanine + a guanine34 in tRNA ⇌ a 7-aminomethyl-7-deazaguanosine34 in tRNA + guanine in the intracellular. MNXR63854_i (EC 2.4.2.29), encoded by MetaCyc_GHG7_4222_MONOMER.
- H2O + guanosine ⇌ aldehydo-D-ribose + guanine in the intracellular. MNXR24172_i (EC 3.2.2.1), encoded by MetaCyc_GHG7_2228_MONOMER or MetaCyc_GHG7_2687_MONOMER or MetaCyc_GHG7_3327_MONOMER or MetaCyc_GHG7_4903_MONOMER.
- H2O + adenosine ⇌ adenine + aldehydo-D-ribose in the intracellular. MNXR20082_i (EC 3.2.2.7), no gene assigned.
- H2O + cytidine ⇌ aldehydo-D-ribose + cytosine in the intracellular. MNXR5507_i (EC 3.2.2.-), no gene assigned.
- beta-D-ribose ⇌ aldehydo-D-ribose in the intracellular. MNXR24255_i, no gene assigned.
- H2O + purine ribonucleoside ⇌ aldehydo-D-ribose + purine nucleobase in the intracellular. MNXR37246_i (EC 3.2.2.1), encoded by MetaCyc_GHG7_2228_MONOMER or MetaCyc_GHG7_2687_MONOMER or MetaCyc_GHG7_3327_MONOMER or MetaCyc_GHG7_4903_MONOMER.
- H2O + xanthosine ⇌ aldehydo-D-ribose + 9H-xanthine in the intracellular. MNXR24171_i (EC 3.2.2.1), encoded by MetaCyc_GHG7_2228_MONOMER or MetaCyc_GHG7_2687_MONOMER or MetaCyc_GHG7_3327_MONOMER or MetaCyc_GHG7_4903_MONOMER.
- H2O + inosine ⇌ aldehydo-D-ribose + hypoxanthine in the intracellular. MNXR20463_i (EC 3.2.2.2), no gene assigned.
- H2O + uridine ⇌ uracil + aldehydo-D-ribose in the intracellular. MNXR6175_i (EC 3.2.2.3), no gene assigned.
- H(+) + ribose-1-arsenate + dihydrolipoate ⇌ lipoate + aldehydo-D-ribose + arsenite(1-) in the intracellular. MNXR22786_i, encoded by MetaCyc_GHG7_4798_MONOMER.
- H(+) + ADP + D-ribose 5-phosphate ⇌ aldehydo-D-ribose + ATP in the intracellular. MNXR62118_i (EC 2.7.1.15), encoded by MetaCyc_GHG7_639_MONOMER.
- H2O + arsenite(1-) + an oxidized glutaredoxin ⇌ a reduced glutaredoxin + arsenate(2-) in the intracellular. MNXR24028_i (EC 1.20.4.1), encoded by MetaCyc_GHG7_4798_MONOMER or MetaCyc_GHG7_2966_MONOMER or MetaCyc_GHG7_3177_MONOMER.
- purine ribonucleoside + arsenate(2-) ⇌ ribose-1-arsenate + purine nucleobase in the intracellular. MNXR37677_i (EC 2.4.2.1), encoded by MetaCyc_GHG7_1425_MONOMER or MetaCyc_GHG7_3904_MONOMER.
- a purine 2'-deoxyribonucleoside: + phosphate ⇌ purine nucleobase + 2-deoxy-alpha-D-ribose 1-phosphate(2-) in the intracellular. RXN-14029, encoded by MetaCyc_GHG7_1425_MONOMER or MetaCyc_GHG7_3904_MONOMER.
- purine ribonucleoside + phosphate ⇌ alpha-D-ribose 1-phosphate(2-) + purine nucleobase in the intracellular. MNXR37237_i (EC 2.4.2.1), encoded by MetaCyc_GHG7_1425_MONOMER or MetaCyc_GHG7_3904_MONOMER.
- H(+) + pyrimidine nucleoside + phosphate ⇌ alpha-D-ribose 1-phosphate(2-) + pyrimidine nucleobase in the intracellular. MNXR62083_i (EC 2.4.2.2), encoded by MetaCyc_GHG7_1781_MONOMER or MetaCyc_GHG7_3903_MONOMER.
- H2O + a [lipoyl-carrier protein] N6-lipoyl-L-lysine ⇌ lipoate + lipoylprotein in the intracellular. MNXR62751_i (EC 3.5.1.-), no gene assigned.
- H(+) + an apo glycine-cleavage complex H protein + lipoate + ATP ⇌ diphosphate(3-) + AMP + a [glycine-cleavage complex H protein] N6-lipoyl-L-lysine in the intracellular. MNXR24114_i (EC 2.7.7.63), encoded by MetaCyc_GHG7_1086_MONOMER or MetaCyc_GHG7_4023_MONOMER or MetaCyc_GHG7_5162_MONOMER.
- a [lipoyl-carrier protein] N6-lipoyl-L-lysine + glycine cleavage system lipoyl carrier ⇌ a [glycine-cleavage complex H protein] N6-lipoyl-L-lysine + lipoylprotein in the intracellular. MNXR62752_i (EC 2.3.1.200), no gene assigned.
- AMP + a [glycine-cleavage complex H protein] N6-lipoyl-L-lysine ⇌ an apo glycine-cleavage complex H protein + lipoyl-AMP(1-) in the intracellular. MNXR62758_i (EC 2.7.7.63), encoded by MetaCyc_GHG7_1086_MONOMER or MetaCyc_GHG7_4023_MONOMER or MetaCyc_GHG7_5162_MONOMER.
- AMP + a [lipoyl-carrier protein] N6-lipoyl-L-lysine ⇌ lipoyl-AMP(1-) + lipoylprotein in the intracellular. MNXR63595_i (EC 2.7.7.63), encoded by MetaCyc_GHG7_1086_MONOMER or MetaCyc_GHG7_4023_MONOMER or MetaCyc_GHG7_5162_MONOMER.
- diphosphate(3-) + AMP + a (R)-2-hydroxy straight chain 2,3,4-saturated fatty acyl CoA ⇌ CoA + ATP + a (R)-2-hydroxy straight chain 2,3,4-saturated fatty acid in the intracellular. MNXR64146_i (EC 6.2.1.-), no gene assigned.
- a biotinylated [BCCP monomer] + diphosphate(3-) + AMP ⇌ a [biotin-carboxyl-carrier protein monomer] + ATP + biotin in the intracellular. MNXR20176_i (EC 6.3.4.15), encoded by MetaCyc_GHG7_1499_MONOMER.
- H(+) + 1,4-dihydroxy-2-naphthoate + all-trans-Octaprenyl diphosphate ⇌ diphosphate(3-) + CO(2) + 2-demethylmenaquinol-8 in the intracellular. MNXR55224_i (EC 2.5.1.74), encoded by MetaCyc_GHG7_2953_MONOMER or MetaCyc_GHG7_4671_MONOMER.
- H(+) + S-adenosyl-L-homocysteine + menaquinol-8 ⇌ S-adenosyl-L-methionine + 2-demethylmenaquinol-8 in the intracellular. MNXR710_i (EC 2.1.1.163), encoded by MetaCyc_GHG7_1475_MONOMER or MetaCyc_GHG7_2597_MONOMER.
- H(+) + S-adenosyl-L-homocysteine + N1-methylguanine9 in tRNA ⇌ guanine9 in tRNA + S-adenosyl-L-methionine in the intracellular. MNXR57541_i (EC 2.1.1.221), encoded by MetaCyc_GHG7_3663_MONOMER.
- H(+) + S-adenosyl-L-homocysteine + N1-methylguanine37 in tRNA ⇌ guanine37 in tRNA + S-adenosyl-L-methionine in the intracellular. MNXR57540_i (EC 2.1.1.228), encoded by MetaCyc_GHG7_3663_MONOMER.
- H(+) + 5-methoxy-2-methyl-3-octaprenylhydroquinone + S-adenosyl-L-homocysteine ⇌ S-adenosyl-L-methionine + 6-methoxy-2-octaprenylhydroquinone in the intracellular. MNXR36762_i (EC 2.1.1.201), encoded by MetaCyc_GHG7_3126_MONOMER.
- 5'-deoxy-5'-fluoroadenosine + L-methionine zwitterion ⇌ S-adenosyl-L-methionine + fluoride in the intracellular. S-adenosyl-L-methionine:fluoride adenosyltransferase (EC 2.5.1.63), no gene assigned.
- S-adenosyl-L-homocysteine + malonyl-CoA methyl ester ⇌ S-adenosyl-L-methionine + malonyl-CoA in the intracellular. MNXR62389_i (EC 2.1.1.197), no gene assigned.
- a biotinylated [BCCP dimer] + malonyl-CoA ⇌ a carboxylated-biotinylated [BCCP dimer] + acetyl-CoA(4-) in the intracellular. MNXR63875_i (EC 6.4.1.2), encoded by MetaCyc_GHG7_2357_MONOMER or MetaCyc_GHG7_2358_MONOMER or MetaCyc_GHG7_3998_MONOMER or MetaCyc_GHG7_3999_MONOMER or MetaCyc_GHG7_4404_MONOMER or MetaCyc_GHG7_4405_MONOMER.
- CoA + 3-oxo-fatty acyl-CoA(4-) ⇌ acetyl-CoA(4-) + a 2,3,4-saturated fatty acyl CoA in the intracellular. MNXR61995_i (EC 2.3.1.16), no gene assigned.
- CoA + a ribosomal protein-N-acetyl-L-alanine ⇌ acetyl-CoA(4-) + a ribosomal protein-L-alanine in the intracellular. MNXR19372_i (EC 2.3.1.128), encoded by MetaCyc_GHG7_272_MONOMER or MetaCyc_GHG7_1524_MONOMER or MetaCyc_GHG7_1764_MONOMER or MetaCyc_GHG7_1907_MONOMER or MetaCyc_GHG7_2232_MONOMER or MetaCyc_GHG7_2240_MONOMER or MetaCyc_GHG7_2247_MONOMER or MetaCyc_GHG7_2512_MONOMER or MetaCyc_GHG7_2645_MONOMER or MetaCyc_GHG7_2797_MONOMER or MetaCyc_GHG7_2861_MONOMER or MetaCyc_GHG7_3960_MONOMER.
- H(+) + CoA + N-acetylphosphinatothricinate(2-) ⇌ acetyl-CoA(4-) + phosphinothricin(1-) in the intracellular. acetyl-CoA:phosphinothricin N-acetyltransferase (EC 2.3.1.183), encoded by MetaCyc_GHG7_2605_MONOMER.
- CoA + 2-amino-4-oxopentanoic acid zwitterion ⇌ D-alanine zwitterion + acetyl-CoA(4-) in the intracellular. 2-amino-4-ketopentanoate thiolase (EC 2.3.1.-), no gene assigned.
- acetate + succinyl-CoA ⇌ acetyl-CoA(4-) + succinate(2-) in the intracellular. MNXR63622_i, encoded by MetaCyc_GHG7_1754_MONOMER.
- CoA + 6-O-acetyl-beta-D-galactoside ⇌ acetyl-CoA(4-) + a beta-D-galactoside in the intracellular. Acyl-CoA:beta-D-galactoside 6-acetyltransferase (EC 2.3.1.18), encoded by MetaCyc_GHG7_3301_MONOMER.
- H2O + a beta-D-galactoside ⇌ beta-D-galactose + a non galactosylated galactose acceptor in the intracellular. MNXR61701_i (EC 3.2.1.23), encoded by MetaCyc_GHG7_5600_MONOMER.
- beta-D-galactose ⇌ alpha-D-galactose in the intracellular. MNXR8754_i (EC 5.1.3.3, 5.1.3.-), encoded by MetaCyc_GHG7_5604_MONOMER.
- H(+) + alpha-D-galactose 1-phosphate(2-) + ADP ⇌ ATP + alpha-D-galactose in the intracellular. MNXR20373_i (EC 2.7.1.6), encoded by MetaCyc_GHG7_5605_MONOMER.
- 2 H2O + XLLG xyloglucan oligosaccharide ⇌ 2 beta-D-galactose + XXXG xyloglucan oligosaccharide in the intracellular. MNXR22118_i (EC 3.2.1.23), encoded by MetaCyc_GHG7_5600_MONOMER.
- H2O + XLXG xyloglucan oligosaccharide ⇌ beta-D-galactose + XXXG xyloglucan oligosaccharide in the intracellular. MNXR22117_i (EC 3.2.1.23), encoded by MetaCyc_GHG7_5600_MONOMER.
- H2O + XXLG xyloglucan oligosaccharide ⇌ beta-D-galactose + XXXG xyloglucan oligosaccharide in the intracellular. MNXR22116_i (EC 3.2.1.23), encoded by MetaCyc_GHG7_5600_MONOMER.
- H2O + alpha-lactose ⇌ beta-D-glucose + beta-D-galactose in the intracellular. MNXR61892_i (EC 3.2.1.108, 3.2.1.23), encoded by MetaCyc_GHG7_5600_MONOMER.
- H2O + 3'-ketolactose ⇌ beta-D-glucose + 3-keto-beta-D-galactose in the intracellular. 3-Ketolactose galactohydrolase (EC 3.2.1.23), encoded by MetaCyc_GHG7_5600_MONOMER.
- H2O + 6-phosphonato-beta-D-glucosyl-(1->4)-D-glucose(2-) ⇌ beta-D-glucose + beta-D-glucose 6-phosphate(2-) in the intracellular. MNXR61839_i (EC 3.2.1.86), encoded by MetaCyc_GHG7_4981_MONOMER.
- H2O + neolinustatin ⇌ beta-D-glucose + lotaustralin in the intracellular. MNXR63104_i (EC 3.2.1.21), encoded by MetaCyc_GHG7_945_MONOMER.
- beta-D-glucose + a non glucosylated glucose acceptor ⇌ beta-D-glucoside + H2O in the intracellular. MNXR49061_i (EC 3.2.1.21), encoded by MetaCyc_GHG7_945_MONOMER.
- 2 beta-D-glucose ⇌ beta-cellobiose + H2O in the intracellular. cellobiose glucohydrolase (EC 3.2.1.108, 3.2.1.21, 3.2.1.74), encoded by MetaCyc_GHG7_945_MONOMER.
- H2O + linustatin ⇌ beta-D-glucose + linamarin in the intracellular. MNXR63103_i (EC 3.2.1.21), encoded by MetaCyc_GHG7_945_MONOMER.
- H2O + cis-beta-D-glucosyl-2-hydroxycinnamate ⇌ beta-D-glucose + cis-2-coumarate in the intracellular. MNXR23025_i (EC 3.2.1.21), encoded by MetaCyc_GHG7_945_MONOMER.
- H2O + (R)-4-hydroxymandelonitrile beta-D-glucoside ⇌ beta-D-glucose + hydrogen cyanide + 4-hydroxybenzaldehyde in the intracellular. MNXR63102_i (EC 3.2.1.21), encoded by MetaCyc_GHG7_945_MONOMER.
- H2O + alpha,alpha-trehalose 6-phosphate(2-) ⇌ beta-D-glucose + beta-D-glucose 6-phosphate(2-) in the intracellular. MNXR24841_i (EC 3.2.1.93), encoded by MetaCyc_GHG7_607_MONOMER.
- H2O + methyl β-D-glucoside 6-phosphate ⇌ methanol + beta-D-glucose 6-phosphate(2-) in the intracellular. MNXR63976_i (EC 3.2.1.86), encoded by MetaCyc_GHG7_4981_MONOMER.
- 2 H2O + formaldehyde ⇌ methanol + hydrogen peroxide in the intracellular. methanol:hydrogen-peroxide oxidoreductase (EC 1.11.1.21, 1.11.1.6, 1.11.1.7), encoded by BCZK0747 or BCZK1055 or BCZK2747 or BCZK2865.
- H2O + methyl (-)-jasmonate ⇌ H(+) + methanol + jasmonate in the intracellular. MNXR62209_i (EC 3.1.1.1), encoded by MetaCyc_GHG7_3411_MONOMER or MetaCyc_GHG7_5616_MONOMER or MetaCyc_GHG7_2543_MONOMER or MetaCyc_GHG7_4899_MONOMER.
- H(+) + methanol + salicylate ⇌ methyl salicylate + H2O in the intracellular. MNXR24752_i (EC 3.1.1.1), encoded by MetaCyc_GHG7_3411_MONOMER or MetaCyc_GHG7_5616_MONOMER or MetaCyc_GHG7_2543_MONOMER or MetaCyc_GHG7_4899_MONOMER.
- H(+) + methanol + indole-3-acetate ⇌ methyl indole-3-acetate + H2O in the intracellular. MNXR21002_i (EC 3.1.1.1), encoded by MetaCyc_GHG7_3411_MONOMER or MetaCyc_GHG7_5616_MONOMER or MetaCyc_GHG7_2543_MONOMER or MetaCyc_GHG7_4899_MONOMER.
- CoA + N-acetoxyarylamine ⇌ an N-hydroxy-arylamine + acetyl-CoA(4-) in the intracellular. Acetyl-CoA:N-hydroxyarylamine O-acetyltransferase (EC 2.3.1.118), encoded by MetaCyc_GHG7_2526_MONOMER or MetaCyc_GHG7_3273_MONOMER.